One subsystem of Path2Models BMID000000142638, a genome-scale metabolic model of Mycobacterium tuberculosis (strain CCDC5079): 1 reaction and 3 genes.
The model assigns no subsystems; reactions are grouped by the KEGG pathway of their KEGG reaction, so a group may be only a fragment of its pathway. Arrows are two-way because the pipeline did not curate directions.

reaction | equation | compartment | EC | gene rule | PMID
Acetyl-CoA:carbon-dioxide ligase (ADP-forming) | H(+) + malonyl-CoA(5-) + ADP + phosphate <-> acetyl-CoA(4-) + ATP + bicarbonate | intracellular | 6.4.1.2 | CCDC5079_0835 or CCDC5079_2305 or CCDC5079_3032 | -

Subsystem: Tetracycline biosynthesis